AGORA2 Escherichia coli DEC1B: Pyruvate metabolism
Organism: Escherichia coli DEC1B
34 reactions and 80 genes.

reaction | equation | compartment | EC | gene rule | PMID
S-(2-Hydroxyacyl)glutathione hydrolase | H2O + S-(2-Hydroxyacyl)glutathione <-> 2-Hydroxy carboxylate + Reduced glutathione | cytosol | - | WP_000286507.1 | -
Lactoylglutathione Lyase | Reduced glutathione + methylglyoxal -> (R)-S-lactoylglutathionate(1-) | cytosol | 4.4.1.5 | BC88_RS15345 or WP_001237796.1 | -
Hydroxyacylglutathione Hydrolase | H2O + (R)-S-lactoylglutathionate(1-) -> Reduced glutathione + H+ + D-lactate | cytosol | 3.1.2.6 | (WP_001052743.1 or BC88_RS22435) or WP_000286507.1 | -
D-Lactate dehydrogenase irreversible | 2 Ferricytochrome c + D-lactate -> 2 Ferrocytochrome C + 2 H+ + Pyruvate | cytosol | 1.1.2.4, 1.1.2.5 | BC88_RS16395 or BC88_RS12555 or WP_000097384.1 | -
2-aceto-2-hydroxybutanoate synthase | 2-Oxobutanoate + H+ + Pyruvate -> (S)-2-Aceto-2-hydroxybutanoate + CO2 | cytosol | 2.2.1.6 | WP_000168501.1 or WP_000751610.1 | -
D-Lactate Dehydrogenase | D-lactate + NAD+ <-> H+ + NADH + Pyruvate | cytosol | 1.1.1.28 | (WP_000097384.1 or BC88_RS16395 or BC88_RS12555) or (WP_000097384.1 or BC88_RS12555 or BC88_RS16395) | -
pyruvate formate lyase | CoA + Pyruvate -> Acetyl-CoA + Formate | cytosol | 2.3.1.54 | (BC88_RS07415 or BC88_RS19610 or BC88_RS19040 or BC88_RS03095) or (BC88_RS03090 or BC88_RS19045 or BC88_RS19605) | -
acetaldehyde dehydrogenase (acetylating) | Acetaldehyde + CoA + NAD+ <-> Acetyl-CoA + H+ + NADH | cytosol | 1.2.1.10 | BC88_RS17230 or BC88_RS11100 | -
Acetyl-CoA:carbon-dioxide ligase (ADP-forming) | Acetyl-CoA + Carboxybiotin-carboxyl-carrier protein -> Holocarboxylase (biotin covalent bound to Lys residue of apoC) + Malonyl-CoA | cytosol | 6.4.1.2 | BC88_RS11690 and BC88_RS22680 | -
Pyruvate-flavodoxin oxidoreductase (EC 1.2.7.-) | Acetyl-CoA + CO2 + Reduced ferredoxin <-> CoA + Oxidized ferredoxin + H+ + Pyruvate | cytosol | 1.2.7.1 | BC88_RS16410 | -
pyruvate oxidase | H2O + Pyruvate + Ubiquinone-8 -> Acetate + CO2 + Ubiquinol-8 | cytosol | 1.2.2.2 | BC88_RS19180 | -
acetate kinase | Acetate + ATP <-> Acetyl phosphate + ADP | cytosol | 2.7.2.1 | (WP_000095707.1 or BC88_RS11785 or BC88_RS07410) or (BC88_RS07410 or WP_001339980.1) | -
acylphosphatase (2) | Acetyl phosphate + H2O -> Acetate + H+ + phosphate | cytosol | 3.6.1.7 | BC88_RS18725 | -
Pyrophosphate:acetate phosphotransferase | Acetate + Diphosphate -> Acetyl phosphate + phosphate | cytosol | - | WP_000855373.1 or WP_000038009.1 or BC88_RS21175 or WP_000240546.1 or BC88_RS22040 or BC88_RS03790 or WP_000661657.1 | -
phosphotransacetylase | Acetyl-CoA + phosphate <-> Acetyl phosphate + CoA | cytosol | 2.3.1.8 | BC88_RS11780 or WP_000086706.1 or WP_000582973.1 | -
pyruvate oxidase | H+ + O2 + phosphate + Pyruvate -> Acetyl phosphate + CO2 + Hydrogen peroxide | cytosol | 1.2.3.3 | WP_000815375.1 | -
Formate-hydrogen lyase | Formate + H+ -> CO2 + Hydrogen | cytosol | 1.2.1.2, 1.12.1.2 | - | -
D-lactate dehydrogenase | D-lactate + Ubiquinone-8 -> Pyruvate + Ubiquinol-8 | cytosol | 1.1.2.4 | BC88_RS16395 or BC88_RS12555 or WP_000097384.1 | -
L-Citramalyl-CoA hydro-lyase | (3S)-citramalyl-CoA(5-) <-> H2O + itaconyl-CoA(5-) | cytosol | - | BC88_RS04485 or WP_000705008.1 | -
aldehyde dehydrogenase (aminoacetaldehyde, nad[c]) | Aminoacetaldehyde + H2O + NAD+ <-> Glycine + 2 H+ + NADH | cytosol | 1.2.1.3 | WP_000153502.1 or WP_001339902.1 or WP_001075697.1 or WP_001065564.1 | -
(R)-Acetoin racemase | (R)-Acetoin <-> (S)-Acetoin | cytosol | - | BC88_RS06250 or WP_000816280.1 | -
(S)-alpha-hydroxyglutarate dehydrogenase | NAD+ + (S)-2-Hydroxyglutarate <-> 2-Oxoglutarate + H+ + NADH | cytosol | - | WP_001339309.1 | -
2-Oxogluterate synthase | CO2 + NADH + Succinyl-CoA -> 2-Oxoglutarate + CoA + NAD+ | cytosol | 1.2.4.2, 1.8.1.4, 2.3.1.61 | (BC88_RS02245 or BC88_RS20345 or WP_001339449.1) or BC88_RS02235 or (BC88_RS20340 or BC88_RS02240) | -
alcohol dehydrogenase (glycerol) | D-Glyceraldehyde + H+ + NADH <-> Glycerol + NAD+ | cytosol | 1.1.1.1 | WP_001058802.1 or WP_000645206.1 or BC88_RS22030 or BC88_RS17230 or BC88_RS20520 or WP_000234753.1 or WP_032160925.1 or BC88_RS01055 or WP_012578983.1 or BC88_RS05205 or BC88_RS03505 or BC88_RS16125 or WP_000737381.1 | -
Dihydroxyacetone phosphotransferase | glycerone + Phosphoenolpyruvate -> Dihydroxyacetone phosphate + Pyruvate | cytosol | 2.7.1.121 | BC88_RS17460 or BC88_RS17460 or BC88_RS17460 or BC88_RS17455 or BC88_RS17460 or BC88_RS17450 | -
Methylglyoxal Synthase | Dihydroxyacetone phosphate -> methylglyoxal + phosphate | cytosol | 4.2.3.3 | WP_001295939.1 or BC88_RS18755 | -
Lactaldehyde Dehydrogenase | H2O + (S)-lactaldehyde + NAD+ -> 2 H+ + L-lactate + NADH | cytosol | 1.2.1.22 | BC88_RS05215 | -
S lactate acetaldehyde lyase formate forming | L-lactate -> Acetaldehyde + Formate | cytosol | - | BC88_RS23685 | -
L-Lactate dehydrogenase, irreversible | 2 Ferricytochrome c + L-lactate -> 2 Ferrocytochrome C + 2 H+ + Pyruvate | cytosol | - | BC88_RS05140 | -
L-Lactate dehydrogenase (ubiquinone) | L-lactate + Ubiquinone-8 -> Pyruvate + Ubiquinol-8 | cytosol | 1.1.2.3 | BC88_RS05140 | -
L-Lactate dehydrogenase (menaquinone) | L-lactate + Menaquinone 8 -> Menaquinol 8 + Pyruvate | cytosol | 1.1.2.3 | BC88_RS05140 | -
Lactaldehyde reductase (glycolaldehyde) | glycolaldehyde + H+ + NADH <-> 1,2-Ethanediol + NAD+ | cytosol | - | WP_000013592.1 or BC88_RS09440 | -
Malic Enzyme (NADP) | L-malate + NADP+ -> CO2 + NADPH + Pyruvate | cytosol | 1.1.1.40 | WP_000342649.1 or BC88_RS11060 | -
phosphoenolpyruvate carboxylase | CO2 + H2O + Phosphoenolpyruvate -> H+ + Oxaloacetate + phosphate | cytosol | 4.1.1.31 | BC88_RS03070 or WP_001005586.1 | -